# Degradation of aromatic compounds - Helicobacter pylori oki154
KEGG pathway hpye01220
Organism: Helicobacter pylori oki154 (Prokaryotes > Bacteria > Campylobacterota > Helicobacter)
Derived from the reference map by orthology, which does not show that the pathway is active here.
Class: Pathway map

Reactions
2-Hydroxymuconate <=> gamma-Oxalocrotonate (R03966, EC 5.3.2.6). Catalysed by 4-oxalocrotonate tautomerase: HPOKI154_04695.
2-Hydroxy-5-methyl-cis,cis-muconate <=> 2-Oxo-5-methyl-cis-muconate (R05389, EC 5.3.2.6). Catalysed by 4-oxalocrotonate tautomerase: HPOKI154_04695.
Phenol => 4-Hydroxybenzoate. 4-Hydroxybenzoate <=> Phenol + CO2 (R01238, EC 4.1.1.61). Catalysed by flavin prenyltransferase: HPOKI154_07385.
